Lactobacillus delbrueckii ZN7a-9 (Tjmoutinho/Lactobacillus): Reactions with no subsystem (part 2 of 2)
Organism: Lactobacillus delbrueckii
263 reactions and 176 genes.

130. 6-methyl-octanoyl-ACP:malonyl-[acyl-carrier-protein] C-acyltransferase (decarboxylating) (rxn05367_c), EC 2.3.1.0
   Malonyl-acyl-carrierprotein- + 6-methyl-octanoyl-ACP -> CO2 + ACP + 8-methyl-3-oxo-decanoyl-ACP  (cytosol)
   Genes: 1217420_._3_._peg_._301 and 1217420_._3_._peg_._305

131. 8-methyl-3-oxo-decanoyl-ACP:NADP+ oxidoreductase (rxn05368_c), EC 1.1.1.0
   NADPH + H+ + 8-methyl-3-oxo-decanoyl-ACP -> NADP + 8-methyl-3-hydroxy-decanoyl-ACP  (cytosol)

132. 8-methyl-3-hydroxy-decanoyl-ACP hydro-lyase (rxn05369_c), EC 4.2.1.0
   8-methyl-3-hydroxy-decanoyl-ACP -> H2O + 8-methyl-trans-dec-2-enoyl-ACP  (cytosol)

133. 8-methyl-trans-dec-2-enoyl-ACP:NAD+ oxidoreductase (A-specific) (rxn05435_c), EC 1.3.1.0
   NADH + H+ + 8-methyl-trans-dec-2-enoyl-ACP -> NAD + 8-methyl-decanoyl-ACP  (cytosol)
   Genes: 1217420_._3_._peg_._295

134. 8-methyl-decanoyl-ACP:malonyl-[acyl-carrier-protein] C-acyltransferase (decarboxylating) (rxn05371_c), EC 2.3.1.0
   Malonyl-acyl-carrierprotein- + 8-methyl-decanoyl-ACP -> CO2 + ACP + 10-methyl-3-oxo-dodecanoyl-ACP  (cytosol)
   Genes: 1217420_._3_._peg_._301 and 1217420_._3_._peg_._305

135. 10-methyl-3-oxo-dodecanoyl-ACP:NADP+ oxidoreductase (rxn05372_c), EC 1.1.1.0
   NADPH + H+ + 10-methyl-3-oxo-dodecanoyl-ACP -> NADP + 10-methyl-3-hydroxy-dodecanoyl-ACP  (cytosol)

136. 10-methyl-3-hydroxy-dodecanoyl-ACP hydro-lyase (rxn05373_c), EC 4.2.1.0
   10-methyl-3-hydroxy-dodecanoyl-ACP -> H2O + 10-methyl-trans-dodec-2-enoyl-ACP  (cytosol)

137. 10-methyl-trans-dodec-2-enoyl-ACP:NAD+ oxidoreductase (A-specific) (rxn05436_c), EC 1.3.1.0
   NADH + H+ + 10-methyl-trans-dodec-2-enoyl-ACP -> NAD + 10-methyl-dodecanoyl-ACP  (cytosol)
   Genes: 1217420_._3_._peg_._295

138. 10-methyl-dodecanoyl-ACP:malonyl-[acyl-carrier-protein] C-acyltransferase (decarboxylating) (rxn05375_c), EC 2.3.1.0
   Malonyl-acyl-carrierprotein- + 10-methyl-dodecanoyl-ACP -> CO2 + ACP + 12-methyl-3-oxo-tetra-decanoyl-ACP  (cytosol)
   Genes: 1217420_._3_._peg_._301 and 1217420_._3_._peg_._305

139. 12-methyl-3-oxo-tetra-decanoyl-ACP:NADP+ oxidoreductase (rxn05376_c), EC 1.1.1.0
   NADPH + H+ + 12-methyl-3-oxo-tetra-decanoyl-ACP -> NADP + 12-methyl-3-hydroxy-tetra-decanoyl-ACP  (cytosol)

140. 12-methyl-3-hydroxy-tetra-decanoyl-ACP hydro-lyase (rxn05377_c), EC 4.2.1.0
   12-methyl-3-hydroxy-tetra-decanoyl-ACP -> H2O + 12-methyl-trans-tetra-dec-2-enoyl-ACP  (cytosol)

141. 12-methyl-trans-tetra-dec-2-enoyl-ACP:NAD+ oxidoreductase (A-specific) (rxn05437_c), EC 1.3.1.0
   NADH + H+ + 12-methyl-trans-tetra-dec-2-enoyl-ACP -> NAD + 12-methyl-tetra-decanoyl-ACP  (cytosol)
   Genes: 1217420_._3_._peg_._295

142. 12-methyl-tetra-decanoyl-ACP:malonyl-[acyl-carrier-protein] C-acyltransferase (decarboxylating) (rxn05379_c), EC 2.3.1.0
   Malonyl-acyl-carrierprotein- + 12-methyl-tetra-decanoyl-ACP -> CO2 + ACP + 14-methyl-3-oxo-hexa-decanoyl-ACP  (cytosol)
   Genes: 1217420_._3_._peg_._301 and 1217420_._3_._peg_._305

143. 14-methyl-3-oxo-hexa-decanoyl-ACP:NADP+ oxidoreductase (rxn05380_c), EC 1.1.1.0
   NADPH + H+ + 14-methyl-3-oxo-hexa-decanoyl-ACP -> NADP + 14-methyl-3-hydroxy-hexa-decanoyl-ACP  (cytosol)

144. 14-methyl-3-hydroxy-hexa-decanoyl-ACP hydro-lyase (rxn05381_c), EC 4.2.1.0
   14-methyl-3-hydroxy-hexa-decanoyl-ACP -> H2O + 14-methyl-trans-hexa-dec-2-enoyl-ACP  (cytosol)

145. 14-methyl-trans-hexa-dec-2-enoyl-ACP:NAD+ oxidoreductase (A-specific) (rxn05438_c), EC 1.3.1.0
   NADH + H+ + 14-methyl-trans-hexa-dec-2-enoyl-ACP -> NAD + 14-methyl-hexa-decanoyl-ACP  (cytosol)
   Genes: 1217420_._3_._peg_._295

146. DNA replication (rxn13783_c)
   -> DNA replication  (cytosol)
   Genes: (1217420_._3_._peg_._343 or 1217420_._3_._peg_._54) and 1217420_._3_._peg_._1006 and 1217420_._3_._peg_._1162 and 1217420_._3_._peg_._1163 and 1217420_._3_._peg_._1166 and 1217420_._3_._peg_._1167 and 1217420_._3_._peg_._1169 and 1217420_._3_._peg_._1303 and 1217420_._3_._peg_._1326 and 1217420_._3_._peg_._1591 and 1217420_._3_._peg_._350 and 1217420_._3_._peg_._351 and 1217420_._3_._peg_._360 and 1217420_._3_._peg_._564 and 1217420_._3_._peg_._66 and 1217420_._3_._peg_._72 and 1217420_._3_._peg_._772 and 1217420_._3_._peg_._773 and 1217420_._3_._peg_._919

147. ATP:guanidinoethyyl-methyl-phosphate phosphotransferase (rxn03046_c), EC 2.7.3.7
   ATP + Guanidinoethyl methyl phosphate <-> ADP + H+ + N'-Phosphoguanidinoethyl methyl phosphate  (cytosol)
   Genes: 1217420_._3_._peg_._517

148. ATP:D-ribose-5-phosphate 1-phosphotransferase (rxn00771_c), EC 2.7.1.18
   ATP + H+ + ribose-5-phosphate <-> ADP + Ribose 1,5-bisphosphate  (cytosol)
   Genes: 1217420_._3_._peg_._1506

149. isohexadecanoyl-phosphatidate cytidylyltransferase (rxn10225_c), EC 2.7.7.41
   CTP + 1,2-diisohexadecanoyl-sn-glycerol 3-phosphate <-> PPi + H+ + CDP-1,2-diisohexadecanoylglycerol  (cytosol)
   Genes: 1217420_._3_._peg_._163

150. rxn03463 (rxn03463_c), EC 2.4.99.8
   CMP-N-acetylneuraminate + GT1a <-> CMP + H+ + GQ1  (cytosol)
   Genes: 1217420_._3_._peg_._1295

151. ATP:nucleoside-phosphate phosphotransferase (rxn05814_c), EC 2.7.4.4
   ATP + Nucleoside phosphate <-> ADP + NDP  (cytosol)
   Genes: 1217420_._3_._peg_._1301

152. CDP-diacylglycerol synthetase (n-C14:1) (rxn08308_c), EC 2.7.7.41
   CTP + 1,2-ditetradec-7-enoyl-sn-glycerol 3-phosphate <-> PPi + H+ + CDP-1,2-ditetradec-7-enoylglycerol  (cytosol)
   Genes: 1217420_._3_._peg_._163

153. O3-acetyl-L-serine:thiosulfate 2-amino-2-carboxyethyltransferase (reducing, L-cysteine-forming) (rxn05733_c), EC 2.5.1.47, 2.5.1.49
   H2S2O3 + O-Acetyl-L-serine + trdrd -> Acetate + H+ + Sulfite + L-Cysteine + trdox  (cytosol)
   Genes: 1217420_._3_._peg_._1047

154. rxn03185 (rxn03185_c), EC 2.4.99.8
   CMP-N-acetylneuraminate + GD1a <-> CMP + H+ + GT1b  (cytosol)
   Genes: 1217420_._3_._peg_._1295

155. rxn02687 (rxn02687_c), EC 1.1.1.379, 1.2.1.-
   NAD + (R)-Mandelate <-> NADH + H+ + Benzoylformate  (cytosol)
   Genes: 1217420_._3_._peg_._171

156. ATP:sedoheptulose 1-phosphotransferase (rxn02703_c), EC 2.7.1.3
   ATP + Volemulose <-> ADP + Sedoheptulose 1-phosphate  (cytosol)
   Genes: 1217420_._3_._peg_._1117

157. reduced-riboflavin:NAD+ oxidoreductase (rxn08521_c), EC 1.5.1.30, 1.5.1.41
   NADH + 2 H+ + Riboflavin <-> NAD + Reduced riboflavin  (cytosol)
   Genes: 1217420_._3_._peg_._1292

158. NAD kinase (dTTP) (rxn10060_c), EC 2.7.1.23
   NAD + TTP <-> NADP + H+ + dTDP  (cytosol)
   Genes: 1217420_._3_._peg_._252

159. methionyl aminopeptidase (rxn12638_c)
   H2O + gly-pro-L -> Glycine + L-Proline  (cytosol)
   Genes: 1217420_._3_._peg_._490 or (1217420_._3_._peg_._1083 or 1217420_._3_._peg_._1084)

160. isotetradecanoyl-phosphatidate cytidylyltransferase (rxn10222_c), EC 2.7.7.41
   CTP + 1,2-diisotetradecanoyl-sn-glycerol 3-phosphate <-> PPi + H+ + CDP-1,2-diisotetradecanoylglycerol  (cytosol)
   Genes: 1217420_._3_._peg_._163

161. lactate oxidation (rxn08792_c), EC 1.1.2.3
   L-Lactate + Ubiquinone-8 -> Pyruvate + Ubiquinol-8  (cytosol)
   Genes: 1217420_._3_._peg_._1277 or 1217420_._3_._peg_._367

162. Biuret amidohydrolase (rxn03848_c), EC 3.5.1.84
   H2O + H+ + Biuret <-> CO2 + NH3 + Urea  (cytosol)
   Genes: 1217420_._3_._peg_._1256 or 1217420_._3_._peg_._928

163. 14-methyl-trans-pentadec-2-enoyl-ACP:NAD+ oxidoreductase (A-specific) (rxn05450_c), EC 1.3.1.0
   NADH + H+ + 14-methyl-trans-pentadec-2-enoyl-ACP -> NAD + 14-methyl-pentadecanoyl-ACP  (cytosol)
   Genes: 1217420_._3_._peg_._295

164. Undecaprenyl-diphospho-N-acetylmuramoyl-(N-acetylglucosamine)- (rxn03406_c), EC 6.3.1.2
   ATP + NH3 + Undecaprenyl-diphospho-N-acetylmuramoyl-(N-acetylglucosamine)-L-alanyl-D-glutamyl-L-lysyl-D-alanyl-D-alanine -> ADP + Phosphate + H+ + Undecaprenyl-diphospho-N-acetylmuramoyl-(N-acetylglucosamine)-L-alanyl-D-glutaminyl-L-lysyl-D-alanyl-D-alanine  (cytosol)
   Genes: 1217420_._3_._peg_._1039

165. 10-methyl-trans-undec-2-enoyl-ACP:NAD+ oxidoreductase (A-specific) (rxn05448_c), EC 1.3.1.0
   NADH + H+ + 10-methyl-trans-undec-2-enoyl-ACP -> NAD + 10-methyl-undecanoyl-ACP  (cytosol)
   Genes: 1217420_._3_._peg_._295

166. 10-methyl-undecanoyl-ACP:malonyl-[acyl-carrier-protein] C-acyltransferase (decarboxylating) (rxn05425_c), EC 2.3.1.0
   Malonyl-acyl-carrierprotein- + 10-methyl-undecanoyl-ACP -> CO2 + ACP + 12-methyl-3-oxo-tridecanoyl-ACP  (cytosol)
   Genes: 1217420_._3_._peg_._301 and 1217420_._3_._peg_._305

167. 6-methyl-trans-hept-2-enoyl-ACP:NAD+ oxidoreductase (A-specific) (rxn05446_c), EC 1.3.1.0
   NADH + H+ + 6-methyl-trans-hept-2-enoyl-ACP -> NAD + 6-methyl-heptanoyl-ACP  (cytosol)
   Genes: 1217420_._3_._peg_._295

168. 6-methyl-heptanoyl-ACP:malonyl-[acyl-carrier-protein] C-acyltransferase (decarboxylating) (rxn05417_c), EC 2.3.1.0
   Malonyl-acyl-carrierprotein- + 6-methyl-heptanoyl-ACP -> CO2 + ACP + 8-methyl-3-oxo-nonanoyl-ACP  (cytosol)
   Genes: 1217420_._3_._peg_._301 and 1217420_._3_._peg_._305

169. guanylate kinase (GMP:dATP) (rxn09562_c)
   H+ + dATP + GMP <-> GDP + dADP  (cytosol)
   Genes: 1217420_._3_._peg_._1301

170. rxn03282 (rxn03282_c), EC 1.1.1.1
   NAD + 5beta-Cholestane-3alpha,7alpha,26-triol <-> NADH + H+ + 3alpha,7alpha-Dihydroxy-5beta-cholestan-26-al  (cytosol)
   Genes: 1217420_._3_._peg_._19 or 1217420_._3_._peg_._718 or 1217420_._3_._peg_._891

171. Isomaltose 6-alpha-D-glucanohydrolase (rxn01259_c), EC 3.2.1.10
   H2O + Brachiose -> 2 D-Glucose  (cytosol)
   Genes: 1217420_._3_._peg_._424

172. Maltodextrin glucosidase (maltopentaose) (rxn08934_c)
   H2O + Maltopentaose <-> D-Glucose + Maltotetraose  (cytosol)
   Genes: 1217420_._3_._peg_._424

173. Maltodextrin glucosidase (maltohexaose) (rxn08935_c)
   H2O + Maltohexaose <-> D-Glucose + Maltopentaose  (cytosol)
   Genes: 1217420_._3_._peg_._424

174. Maltodextrin glucosidase (maltotetraose) (rxn08933_c)
   H2O + Maltotetraose <-> D-Glucose + Amylotriose  (cytosol)
   Genes: 1217420_._3_._peg_._424

175. D-glucose aldose-ketose-isomerase (rxn00223_c), EC 5.3.1.5
   D-Glucose <-> D-Fructose  (cytosol)
   Genes: 1217420_._3_._peg_._1497

176. ATP:D-fructose 6-phosphotransferase (rxn00547_c), EC 2.7.1.1, 2.7.1.4
   ATP + D-Fructose <-> ADP + H+ + D-fructose-6-phosphate  (cytosol)
   Genes: 1217420_._3_._peg_._1708

177. ITP:D-fructose-6-phosphate 1-phosphotransferase (rxn00557_c), EC 2.7.1.11
   ITP + D-fructose-6-phosphate <-> H+ + IDP + D-fructose-1,6-bisphosphate  (cytosol)
   Genes: 1217420_._3_._peg_._652 or 1217420_._3_._peg_._653

178. UTP:D-fructose-6-phosphate 1-phosphotransferase (rxn00556_c), EC 2.7.1.11
   UTP + D-fructose-6-phosphate <-> UDP + H+ + D-fructose-1,6-bisphosphate  (cytosol)
   Genes: 1217420_._3_._peg_._652 or 1217420_._3_._peg_._653

179. ADP:D-fructose-6-phosphate 1-phosphotransferase (rxn04043_c), EC 2.7.1.146
   ADP + D-fructose-6-phosphate <-> AMP + 2 H+ + D-fructose-1,6-bisphosphate  (cytosol)
   Genes: 1217420_._3_._peg_._513

180. CTP:D-fructose-6-phosphate 1-phosphotransferase (rxn00554_c), EC 2.7.1.11
   CTP + D-fructose-6-phosphate <-> H+ + CDP + D-fructose-1,6-bisphosphate  (cytosol)
   Genes: 1217420_._3_._peg_._652 or 1217420_._3_._peg_._653

181. D-mannose-6-phosphate aldose-ketose-isomerase (rxn00559_c), EC 5.3.1.8
   D-mannose-6-phosphate <-> D-fructose-6-phosphate  (cytosol)
   Genes: 1217420_._3_._peg_._1707

182. D-glucose-6-phosphate aldose-ketose-isomerase (rxn00558_c), EC 5.3.1.9
   D-glucose-6-phosphate <-> D-fructose-6-phosphate  (cytosol)
   Genes: 1217420_._3_._peg_._1497

183. beta-D-fructose-2,6-bisphosphate 2-phosphohydrolase (rxn00550_c), EC 3.1.3.46
   H2O + D-Fructose 2,6-bisphosphate <-> Phosphate + 2 H+ + D-fructose-6-phosphate  (cytosol)
   Genes: 1217420_._3_._peg_._1336 or 1217420_._3_._peg_._186 or 1217420_._3_._peg_._187

184. Maltodextrin glucosidase (maltoheptaose) (rxn08936_c)
   H2O + Maltoheptaose <-> D-Glucose + Maltohexaose  (cytosol)
   Genes: 1217420_._3_._peg_._424

185. RNA transcription (rxn13784_c)
   -> RNA transcription  (cytosol)
   Genes: (1217420_._3_._peg_._1566 or 1217420_._3_._peg_._1567 or 1217420_._3_._peg_._1568) and 1217420_._3_._peg_._1161 and 1217420_._3_._peg_._1325 and 1217420_._3_._peg_._158 and 1217420_._3_._peg_._379 and 1217420_._3_._peg_._380 and 1217420_._3_._peg_._600 and 1217420_._3_._peg_._631 and 1217420_._3_._peg_._632

186. CDP-diacylglycerol synthetase (n-C12:0) (rxn08306_c), EC 2.7.7.41
   CTP + 1,2-didodecanoyl-sn-glycerol 3-phosphate <-> PPi + H+ + CDP-1,2-didodecanoylglycerol  (cytosol)
   Genes: 1217420_._3_._peg_._163

187. alpha-D-Hexose 1-phosphate 1,6-phosphomutase (rxn02379_c), EC 5.4.2.2
   alpha-D-Hexose 1-phosphate <-> alpha-D-Hexose 6-phosphate  (cytosol)
   Genes: 1217420_._3_._peg_._427

188. aminopeptidase (rxn12643_c), EC 3.4.13.18
   H2O + Ala-Leu -> L-Alanine + L-Leucine  (cytosol)
   Genes: 1217420_._3_._peg_._490 or (1217420_._3_._peg_._1083 or 1217420_._3_._peg_._1084)

189. isotetradecanoyl-lipoteichoic acid synthesis (n=24), linked, unsubstituted (rxn10294_c), EC 2.7.8.12
   24 CDPglycerol + Diglucosyl-1,2 diisotetradecanoylglycerol <-> 24 CMP + 24 H+ + Isotetradecanoyllipoteichoic acid (n=24), linked, unsubstituted  (cytosol)
   Genes: 1217420_._3_._peg_._577

190. isotetradecanoyl-lipoteichoic acid synthesis (n=24), unlinked, D-alanine substituted (rxn10321_c)
   24 ATP + 24 D-Alanine + Isotetradecanoyllipoteichoic acid (n=24), linked, unsubstituted -> 24 PPi + 24 AMP + 48 H+ + Isotetradecanoyllipoteichoic acid (n=24), linked, D-alanine substituted  (cytosol)
   Genes: 1217420_._3_._peg_._1273

191. isotetradecanoyl-lipoteichoic acid synthesis (n=24), linked, glucose substituted (rxn10303_c), EC 2.4.1.52
   24 UDP-glucose + Isotetradecanoyllipoteichoic acid (n=24), linked, unsubstituted <-> 24 UDP + Isotetradecanoyllipoteichoic acid (n=24), linked, glucose substituted  (cytosol)
   Genes: 1217420_._3_._peg_._574

192. Secondary_alcohol:NAD+ oxidoreductase (rxn05872_c), EC 1.1.1.1
   NAD + Secondary alcohol <-> NADH + H+ + Ketone  (cytosol)
   Genes: 1217420_._3_._peg_._19 or 1217420_._3_._peg_._718 or 1217420_._3_._peg_._891

193. Protein biosynthesis (rxn13782_c)
   -> Protein biosynthesis  (cytosol)
   Genes: (1217420_._3_._peg_._1031 or 1217420_._3_._peg_._40) and (1217420_._3_._peg_._706 or 1217420_._3_._peg_._783) and 1217420_._3_._peg_._10 and 1217420_._3_._peg_._1007 and 1217420_._3_._peg_._1012 and 1217420_._3_._peg_._1013 and 1217420_._3_._peg_._1026 and 1217420_._3_._peg_._1027 and 1217420_._3_._peg_._1081 and 1217420_._3_._peg_._1082 and 1217420_._3_._peg_._1087 and 1217420_._3_._peg_._1168 and 1217420_._3_._peg_._1170 and 1217420_._3_._peg_._1172 and 1217420_._3_._peg_._1304 and 1217420_._3_._peg_._1331 and 1217420_._3_._peg_._1335 and 1217420_._3_._peg_._1570 and 1217420_._3_._peg_._1571 and 1217420_._3_._peg_._168 and 1217420_._3_._peg_._310 and 1217420_._3_._peg_._311 and 1217420_._3_._peg_._33 and 1217420_._3_._peg_._44 and 1217420_._3_._peg_._469 and 1217420_._3_._peg_._48 and 1217420_._3_._peg_._559 and 1217420_._3_._peg_._560 and 1217420_._3_._peg_._561 and 1217420_._3_._peg_._593 and 1217420_._3_._peg_._594 and 1217420_._3_._peg_._599 and 1217420_._3_._peg_._601 and 1217420_._3_._peg_._602 and 1217420_._3_._peg_._606 and 1217420_._3_._peg_._607 and 1217420_._3_._peg_._608 and 1217420_._3_._peg_._609 and 1217420_._3_._peg_._610 and 1217420_._3_._peg_._611 and 1217420_._3_._peg_._612 and 1217420_._3_._peg_._613 and 1217420_._3_._peg_._614 and 1217420_._3_._peg_._615 and 1217420_._3_._peg_._616 and 1217420_._3_._peg_._617 and 1217420_._3_._peg_._618 and 1217420_._3_._peg_._619 and 1217420_._3_._peg_._620 and 1217420_._3_._peg_._621 and 1217420_._3_._peg_._622 and 1217420_._3_._peg_._623 and 1217420_._3_._peg_._624 and 1217420_._3_._peg_._625 and 1217420_._3_._peg_._627 and 1217420_._3_._peg_._628 and 1217420_._3_._peg_._808 and 1217420_._3_._peg_._814 and 1217420_._3_._peg_._825 and 1217420_._3_._peg_._839 and 1217420_._3_._peg_._843 and 1217420_._3_._peg_._866 and 1217420_._3_._peg_._917 and 1217420_._3_._peg_._918 and 1217420_._3_._peg_._94 and 1217420_._3_._peg_._942 and 1217420_._3_._peg_._964 and 1217420_._3_._peg_._970 and 1217420_._3_._peg_._985 and 1217420_._3_._peg_._998

194. CDP-diacylglycerol synthetase (n-C16:1) (rxn08310_c), EC 2.7.7.41
   CTP + 1,2-dihexadec-9-enoyl-sn-glycerol 3-phosphate <-> PPi + H+ + CDP-1,2-dihexadec-9-enoylglycerol  (cytosol)
   Genes: 1217420_._3_._peg_._163

195. anteisopentadecanoyl-phosphatidate cytidylyltransferase (rxn10224_c), EC 2.7.7.41
   CTP + 1,2-dianteisopentadecanoyl-sn-glycerol 3-phosphate <-> PPi + H+ + CDP-1,2-dianteisopentadecanoylglycerol  (cytosol)
   Genes: 1217420_._3_._peg_._163

196. Maltodextrin glucosidase (dextrin) (rxn09989_c)
   5 H2O + Dextrin -> 6 D-Glucose  (cytosol)
   Genes: 1217420_._3_._peg_._424

197. UDPglucosamine 4-epimerase (rxn02737_c), EC 5.1.3.16
   UDP-glucosamine <-> UDP-galactosamine  (cytosol)
   Genes: 1217420_._3_._peg_._1536

198. Arbutin 6-phosphate glucohydrolase (rxn08025_c), EC 3.2.1.86
   H2O + Arbutin-6P <-> D-glucose-6-phosphate + Quinol  (cytosol)
   Genes: 1217420_._3_._peg_._1565 or 1217420_._3_._peg_._291

199. 6-phospho-beta-glucosidase (rxn09992_c)
   H2O + Salicin-6P -> D-glucose-6-phosphate + Saligenin  (cytosol)
   Genes: 1217420_._3_._peg_._1565 or 1217420_._3_._peg_._291

200. ATP:erythritol 4-phosphotransferase (rxn01754_c), EC 2.7.1.27
   ATP + Phycite <-> ADP + D-Erythritol 4-phosphate  (cytosol)
   Genes: 1217420_._3_._peg_._1177

201. 3-Oxooctodecanoyl-ACP:malonyl-[acyl-carrier-protein] C-acyltransferase (decarboxylating) (rxn05460_c), EC 2.3.1.0
   hexadecanoyl-acp + Malonyl-acyl-carrierprotein- -> CO2 + ACP + 3-Oxooctodecanoyl-ACP  (cytosol)
   Genes: 1217420_._3_._peg_._301 and 1217420_._3_._peg_._305

202. rxn04132 (rxn04132_c)
   H2O + 5-Hydroxyisourate -> CO2 + H+ + (R)-Allantoin  (cytosol)

203. anteisopentadecanoyl-lipoteichoic acid synthesis (n=24), linked, unsubstituted (rxn10296_c), EC 2.7.8.12
   24 CDPglycerol + Diglucosyl-1,2 dianteisopentadecanoylglycerol <-> 24 CMP + 24 H+ + Anteisopentadecanoyllipoteichoic acid (n=24), linked, unsubstituted  (cytosol)
   Genes: 1217420_._3_._peg_._577

204. anteisopentadecanoyl-lipoteichoic acid synthesis (n=24), linked, glucose substituted (rxn10305_c), EC 2.4.1.52
   24 UDP-glucose + Anteisopentadecanoyllipoteichoic acid (n=24), linked, unsubstituted <-> 24 UDP + Anteisopentadecanoyllipoteichoic acid (n=24), linked, glucose substituted  (cytosol)
   Genes: 1217420_._3_._peg_._574

205. anteisopentadecanoyl-lipoteichoic acid synthesis (n=24), unlinked, D-alanine substituted (rxn10323_c)
   24 ATP + 24 D-Alanine + Anteisopentadecanoyllipoteichoic acid (n=24), linked, unsubstituted -> 24 PPi + 24 AMP + 47 H+ + Anteisopentadecanoyllipoteichoic acid (n=24), linked, D-alanine substituted  (cytosol)
   Genes: 1217420_._3_._peg_._1273

206. ATP:protein-L-histidine N(pi)-phosphotransferase (rxn06197_c), EC 2.7.13.1
   ATP + Protein histidine <-> ADP + H+ + Protein N-pros-phosphohistidine  (cytosol)
   Genes: 1217420_._3_._peg_._1491

207. CDP-diacylglycerol synthetase (n-C18:1) (rxn08312_c), EC 2.7.7.41
   CTP + 1,2-dioctadec-11-enoyl-sn-glycerol 3-phosphate <-> PPi + H+ + CDP-1,2-dioctadec-11-enoylglycerol  (cytosol)
   Genes: 1217420_._3_._peg_._163

208. rxn06750 (rxn06750_c), EC 2.4.99.8
   CMP-N-acetylneuraminate + GM2 <-> CMP + H+ + GD2  (cytosol)
   Genes: 1217420_._3_._peg_._1295

209. CDP-diacylglycerol synthetase (n-C16:0) (rxn08309_c), EC 2.7.7.41
   CTP + 1,2-dihexadecanoyl-sn-glycerol 3-phosphate <-> PPi + H+ + CDP-1,2-dihexadecanoylglycerol  (cytosol)
   Genes: 1217420_._3_._peg_._163

210. 4-methyl-trans-pent-2-enoyl-ACP:NAD+ oxidoreductase (A-specific) (rxn05445_c), EC 1.3.1.0
   NADH + H+ + 4-methyl-trans-pent-2-enoyl-ACP -> NAD + 4-methyl-pentanoyl-ACP  (cytosol)
   Genes: 1217420_._3_._peg_._295

211. 4-methyl-pentanoyl-ACP:malonyl-[acyl-carrier-protein] C-acyltransferase (decarboxylating) (rxn05413_c), EC 2.3.1.0
   Malonyl-acyl-carrierprotein- + 4-methyl-pentanoyl-ACP -> CO2 + ACP + 6-methyl-3-oxo-heptanoyl-ACP  (cytosol)
   Genes: 1217420_._3_._peg_._301 and 1217420_._3_._peg_._305

212. 12-methyl-trans-tridec-2-enoyl-ACP:NAD+ oxidoreductase (A-specific) (rxn05449_c), EC 1.3.1.0
   NADH + H+ + 12-methyl-trans-tridec-2-enoyl-ACP -> NAD + 12-methyl-tridecanoyl-ACP  (cytosol)
   Genes: 1217420_._3_._peg_._295

213. 12-methyl-tridecanoyl-ACP:malonyl-[acyl-carrier-protein] C-acyltransferase (decarboxylating) (rxn05429_c), EC 2.3.1.0
   Malonyl-acyl-carrierprotein- + 12-methyl-tridecanoyl-ACP -> CO2 + ACP + 14-methyl-3-oxo-pentadecanoyl-ACP  (cytosol)
   Genes: 1217420_._3_._peg_._301 and 1217420_._3_._peg_._305

214. [Protein]-L-serine epimerase (rxn06870_c), EC 5.1.1.16
   Protein serine <-> [Protein]-D-serine  (cytosol)
   Genes: 1217420_._3_._peg_._530

215. ADP:D-ribose-5-phosphate adenylyltransferase (rxn00773_c), EC 2.7.7.35
   ADP + ribose-5-phosphate <-> Phosphate + ADPribose  (cytosol)
   Genes: 1217420_._3_._peg_._1137

216. isopentadecanoyl-lipoteichoic acid synthesis (n=24), linked, unsubstituted (rxn10295_c), EC 2.7.8.12
   24 CDPglycerol + Diglucosyl-1,2 diisopentadecanoylglycerol <-> 24 CMP + 24 H+ + Isopentadecanoyllipoteichoic acid (n=24), linked, unsubstituted  (cytosol)
   Genes: 1217420_._3_._peg_._577

217. isopentadecanoyl-lipoteichoic acid synthesis (n=24), linked, glucose substituted (rxn10304_c), EC 2.4.1.52
   24 UDP-glucose + Isopentadecanoyllipoteichoic acid (n=24), linked, unsubstituted <-> 24 UDP + Isopentadecanoyllipoteichoic acid (n=24), linked, glucose substituted  (cytosol)
   Genes: 1217420_._3_._peg_._574

218. isopentadecanoyl-lipoteichoic acid synthesis (n=24), unlinked, D-alanine substituted (rxn10322_c)
   24 ATP + 24 D-Alanine + Isopentadecanoyllipoteichoic acid (n=24), linked, unsubstituted -> 24 PPi + 24 AMP + 48 H+ + Isopentadecanoyllipoteichoic acid (n=24), linked, D-alanine substituted  (cytosol)
   Genes: 1217420_._3_._peg_._1273

219. CMP-N-acetylneuraminate:alpha-N-acetylneuraminyl-2,3-beta-D-galactoside alpha-2,8-N-acetylneuraminyltransferase (rxn06728_c), EC 2.4.99.8
   CMP-N-acetylneuraminate + alpha-N-Acetylneuraminyl-2,3-beta-D-galactosyl-R <-> CMP + H+ + alpha-N-Acetylneuraminyl-2,8-alpha-N-acetylneuraminyl-2,3-beta-D- galactosyl-R  (cytosol)
   Genes: 1217420_._3_._peg_._1295

220. S-Methyl-3-phospho-1-thio-D-glycerate phosphohydrolase (rxn03002_c), EC 3.1.3.14
   H2O + S-Methyl-3-phospho-1-thio-D-glycerate <-> Phosphate + H+ + S-Methyl-1-thio-D-glycerate  (cytosol)
   Genes: 1217420_._3_._peg_._721

221. Lysolecithin 2,3-acylmutase (rxn02391_c), EC 5.4.1.1
   3-Lysolecithin <-> 2-Lysolecithin  (cytosol)
   Genes: 1217420_._3_._peg_._1464

222. isopentadecanoyl-phosphatidate cytidylyltransferase (rxn10223_c), EC 2.7.7.41
   CTP + 1,2-diisopentadecanoyl-sn-glycerol 3-phosphate <-> PPi + H+ + CDP-1,2-diisopentadecanoylglycerol  (cytosol)
   Genes: 1217420_._3_._peg_._163

223. Dihydrolipoamide:NAD+ oxidoreductase (rxn01241_c), EC 1.8.1.4
   NAD + Dihydrolipoamide <-> NADH + H+ + Lipoamide  (cytosol)
   Genes: 1217420_._3_._peg_._931

224. 6-phospho-beta-D-glucosyl-(1->4)-D-glucose 6-phosphoglucohydrolase (rxn00608_c), EC 3.2.1.86
   H2O + cellobiose 6-phoshate -> D-Glucose + D-glucose-6-phosphate  (cytosol)
   Genes: (1217420_._3_._peg_._1565 or 1217420_._3_._peg_._291) or (1217420_._3_._peg_._1565 or 1217420_._3_._peg_._291)

225. 8-methyl-trans-non-2-enoyl-ACP:NAD+ oxidoreductase (A-specific) (rxn05447_c), EC 1.3.1.0
   NADH + H+ + 8-methyl-trans-non-2-enoyl-ACP -> NAD + 8-methyl-nonanoyl-ACP  (cytosol)
   Genes: 1217420_._3_._peg_._295

226. 8-methyl-nonanoyl-ACP:malonyl-[acyl-carrier-protein] C-acyltransferase (decarboxylating) (rxn05421_c), EC 2.3.1.0
   Malonyl-acyl-carrierprotein- + 8-methyl-nonanoyl-ACP -> CO2 + ACP + 10-methyl-3-oxo-undecanoyl-ACP  (cytosol)
   Genes: 1217420_._3_._peg_._301 and 1217420_._3_._peg_._305

227. myristoyl-lipoteichoic acid synthesis (n=24), linked, unsubstituted (rxn10290_c), EC 2.7.8.12
   24 CDPglycerol + Diglucosyl-1,2 dimyristoylglycerol <-> 24 CMP + 24 H+ + Myristoyllipoteichoic acid (n=24), linked, unsubstituted  (cytosol)
   Genes: 1217420_._3_._peg_._577

228. myristoyl-lipoteichoic acid synthesis (n=24), unlinked, D-alanine substituted (rxn10317_c)
   24 ATP + 24 D-Alanine + Myristoyllipoteichoic acid (n=24), linked, unsubstituted -> 24 PPi + 24 AMP + 50 H+ + Myristoyllipoteichoic acid (n=24), linked, D-alanine substituted  (cytosol)
   Genes: 1217420_._3_._peg_._1273

229. myristoyl-lipoteichoic acid synthesis (n=24), linked, glucose substituted (rxn10299_c), EC 2.4.1.52
   24 UDP-glucose + Myristoyllipoteichoic acid (n=24), linked, unsubstituted <-> 24 UDP + Myristoyllipoteichoic acid (n=24), linked, glucose substituted  (cytosol)
   Genes: 1217420_._3_._peg_._574

230. Undecaprenyl-diphospho-N-acetylmuramoyl-(N-acetylglucosamine)- (rxn03409_c), EC 6.3.1.2
   ATP + NH3 + Undecaprenyl-diphospho-N-acetylmuramoyl--N-acetylglucosamine-L-ala-D-glu-meso-2-6-diaminopimeloyl-D-ala-D-ala -> ADP + Phosphate + H+ + Undecaprenyl-diphospho-N-acetylmuramoyl-(N-acetylglucosamine)-L-alanyl-D-glutaminyl-meso-2,6-diaminopimeloyl-D-alanyl-D-alanine  (cytosol)
   Genes: 1217420_._3_._peg_._1039

231. CDP-glycerol:poly(glycerophosphate) glycerophosphotransferase (rxn10192_c), EC 2.7.8.12
   45 CDPglycerol + N-Acetyl-beta-D-mannosaminyl-1,4-N-acetyl-D- glucosaminyldiphosphoundecaprenol <-> 45 CMP + 45 H+ + Prenol-45n teichoic acid  (cytosol)
   Genes: 1217420_._3_._peg_._577 and 1217420_._3_._peg_._577

232. Poly(glycerol-phosphate) alpha-glucosyltransferase (rxn10193_c), EC 2.4.1.52
   45 UDP-glucose + Prenol-45n teichoic acid <-> 45 UDP + Prenol-45n teichoic acid-glucose substituted  (cytosol)
   Genes: 1217420_._3_._peg_._574

233. D-alanine-poly(phosphoribitol) ligase (rxn10191_c), EC 6.1.1.13
   45 ATP + 45 D-Alanine + Prenol-45n teichoic acid -> 45 PPi + 45 AMP + 90 H+ + Prenol-45n teichoic acid-alanine substituted  (cytosol)
   Genes: 1217420_._3_._peg_._1273 and 1217420_._3_._peg_._696 and 1217420_._3_._peg_._697

234. adenylate kinase (Inorganic triphosphate) (rxn10052_c)
   AMP + Triphosphate <-> ADP + PPi  (cytosol)
   Genes: 1217420_._3_._peg_._604

235. rxn04133 (rxn04133_c)
   H2O + 5-Hydroxyisourate -> CO2 + H+ + Allantoin  (cytosol)

236. palmitoyl-lipoteichoic acid synthesis (n=24), linked, unsubstituted (rxn10289_c), EC 2.7.8.12
   24 CDPglycerol + Diglucosyl-1,2 dipalmitoylglycerol <-> 24 CMP + 24 H+ + Palmitoyllipoteichoic acid (n=24), linked, unsubstituted  (cytosol)
   Genes: 1217420_._3_._peg_._577

237. palmitoyl-lipoteichoic acid synthesis (n=24), linked, glucose substituted (rxn10298_c), EC 2.4.1.52
   24 UDP-glucose + Palmitoyllipoteichoic acid (n=24), linked, unsubstituted <-> 24 UDP + Palmitoyllipoteichoic acid (n=24), linked, glucose substituted  (cytosol)
   Genes: 1217420_._3_._peg_._574

238. palmitoyl-lipoteichoic acid synthesis (n=24), unlinked, D-alanine substituted (rxn10316_c)
   24 ATP + 24 D-Alanine + Palmitoyllipoteichoic acid (n=24), linked, unsubstituted -> 24 PPi + 24 AMP + 48 H+ + Palmitoyllipoteichoic acid (n=24), linked, D-alanine substituted  (cytosol)
   Genes: 1217420_._3_._peg_._1273

239. hydrogen peroxide reductase (thioredoxin) (rxn09296_c), EC 1.11.1.-
   H2O2 + trdrd -> 2 H2O + trdox  (cytosol)
   Genes: Thioredoxin

240. Cystathionine L-homocysteine-lyase (deaminating) (rxn00950_c), EC 4.4.1.8
   H2O + Cystathionine -> NH3 + Pyruvate + Homocysteine  (cytosol)
   Genes: 1217420_._3_._peg_._1078

241. trans-Octodec-2-enoyl-ACP:NAD+ oxidoreductase (A-specific) (rxn05464_c), EC 1.3.1.0
   NADH + H+ + trans-Octodec-2-enoyl-ACP -> NAD + Octodecanoyl-ACP  (cytosol)
   Genes: 1217420_._3_._peg_._295

242. rxn06759 (rxn06759_c), EC 2.4.99.8
   CMP-N-acetylneuraminate + GM1 <-> CMP + H+ + GD1b  (cytosol)
   Genes: 1217420_._3_._peg_._1295

243. CDP-diacylglycerol synthetase (n-C14:0) (rxn08307_c), EC 2.7.7.41
   CTP + 1,2-ditetradecanoyl-sn-glycerol 3-phosphate <-> PPi + H+ + CDP-1,2-ditetradecanoylglycerol  (cytosol)
   Genes: 1217420_._3_._peg_._163

244. S-Alkyl-L-cysteine S-oxide alkyl-sulfenate-lyase (rxn06517_c), EC 4.4.1.4
   S-Alkyl-L-cysteine S-oxide <-> Dehydroalanine + Alkyl sulfenate  (cytosol)
   Genes: 1217420_._3_._peg_._1078

245. 2-dehydropantoate formaldehyde-lyase (3-methyl-2-oxobutanoate-forming) (rxn00905_c), EC 2.1.2.11, 4.1.2.12
   2-Dehydropantoate <-> Formaldehyde + 3-Methyl-2-oxobutanoate  (cytosol)
   Genes: 1217420_._3_._peg_._1071

246. formaldehyde:NAD+ oxidoreductase (mycothiol-formylating) (rxn03618_c), EC 1.2.1.-, 1.2.1.66
   NAD + Formaldehyde + Mycothiol <-> NADH + H+ + S-Formylmycothiol  (cytosol)
   Genes: 1217420_._3_._peg_._171

247. TECA4S (rxn10197_c)
   H2O + 30 UDP-glucose + 30 UDP-N-acetyl-D-galactosamine -> 30 UDP + 30 H+ + 30 UMP + tcam  (cytosol)

248. 2-octaprenylphenol hydroxylase (rxn12225_c)
   O2 + 2 2-Octaprenylphenol -> 2 2-Octaprenyl-6-hydroxyphenol  (cytosol)

249. trans-hexaprenyltranstransferase (rxn03891_c), EC 2.5.1.-, 2.5.1.30
   Isopentenyldiphosphate + all-trans-Hexaprenyl diphosphate -> PPi + H+ + all-trans-Heptaprenyl diphosphate  (cytosol)

250. rxn12008 (rxn12008_c), EC 2.5.1.-
   Isopentenyldiphosphate + all-trans-Heptaprenyl diphosphate -> PPi + H+ + Farnesylfarnesylgeraniol  (cytosol)

251. 2-octaprenyl-6-methoxyphenol hydroxylase (rxn12224_c)
   O2 + 2-Octaprenyl-6-methoxyphenol -> H2O + 2-Octaprenyl-6-methoxy-1,4-benzoquinone  (cytosol)

252. Lysophospholipase L2 (2-acylglycerophosphoethanolamine, n-C18:0) (rxn08843_c), EC 3.1.1.5
   H+ + Glycerophosphoethanolamine + ocdca -> H2O + 2-Acyl-sn-glycero-3-phosphoethanolamine (n-C18:0)  (cytosol)

253. Phospholipase A1 (phosphatidylethanolamine, n-C18:0) (periplasm) (rxn09135_c), EC 3.1.1.32
   H+ + ocdca + 2-Acyl-sn-glycero-3-phosphoethanolamine (n-C18:0) -> H2O + phosphatidylethanolamine dioctadecanoyl  (cytosol)

254. Lysophospholipase L1 (2-acylglycerophosphoglycerol, n-C18:0) (periplasm) (rxn08815_c), EC 3.1.1.5
   H+ + ocdca + Glycerophosphoglycerol -> H2O + 1-Acyl-sn-glycero-3-phosphoglycerol octadecanoyl  (cytosol)

255. Phospholipase A2 (phosphatidylglycerol, n-C18:0) (periplasm) (rxn09163_c), EC 3.1.1.4
   H+ + ocdca + 1-Acyl-sn-glycero-3-phosphoglycerol octadecanoyl -> H2O + Phosphatidylglycerol dioctadecanoyl  (cytosol)

256. stearoyl-cardiolipin synthase (rxn10336_c)
   2 Phosphatidylglycerol dioctadecanoyl -> Glycerol + Stearoylcardiolipin (B. subtilis)  (cytosol)

257. biotin-carboxyl-carrier-protein:carbon-dioxide ligase (ADP-forming) (rxn06672_c), EC 6.3.4.14
   ATP + H2CO3 + Holo-[carboxylase] <-> ADP + Phosphate + H+ + Carboxybiotin-carboxyl-carrier protein  (cytosol)
   Genes: 1217420_._3_._peg_._298 and 1217420_._3_._peg_._300

258. Acetyl-CoA:carbon-dioxide ligase (ADP-forming) (rxn06673_c), EC 6.4.1.2
   Acetyl-CoA + Carboxybiotin-carboxyl-carrier protein -> Malonyl-CoA + Holo-[carboxylase]  (cytosol)
   Genes: 1217420_._3_._peg_._296 and 1217420_._3_._peg_._297

259. S-Adenosyl-L-methionine:[myelin-basic-protein]-arginine Nw-methyltransferase (rxn06771_c), EC 2.1.1.126
   S-Adenosyl-L-methionine + [Myelin basic protein]-arginine <-> S-Adenosyl-homocysteine + H+ + [Myelin basic protein]-N(omega)-methylarginine  (cytosol)
   Genes: 1217420_._3_._peg_._982

260. S-adenosylmethione:2-demthylmenaquinone methyltransferase (menaquinone 7) (rxn13661_c)
   S-Adenosyl-homocysteine + H+ + Menaquinone 7 -> S-Adenosyl-L-methionine + 2dmmq7  (cytosol)

261. S-adenosylmethione:2-demethylmenaquinone methyltransferase (rxn10094_c)
   S-Adenosyl-L-methionine + 2-Demethylmenaquinone 8 -> S-Adenosyl-homocysteine + H+ + Menaquinone 8  (cytosol)

262. L-Lactate dehydrogenase (menaquinone) (rxn08793_c), EC 1.1.2.3
   L-Lactate + Menaquinone 8 -> Pyruvate + Menaquinol 8  (cytosol)
   Genes: 1217420_._3_._peg_._1277 or 1217420_._3_._peg_._367

263. 1,4-dihydroxy-2-naphthoate octaprenyltransferase (rxn05267_c)
   NADH + CO2 + PPi + H+ + 2dmmq7 -> NAD + 1-4-Dihydroxy-2-naphthoate + all-trans-Heptaprenyl diphosphate  (cytosol)